A KEGG organism pathway
Organism: Pedobacter sp. WC2423 (Prokaryotes > Bacteria > Bacteroidota > Pedobacter)
Derived from the reference map by orthology, which does not show that the pathway is active here.
Only part of this genome's gene assignments is listed here.

Reaction sequence 1
1. GDP-mannose => GDP-4-dehydro-6-deoxy-D-mannose. GDP-mannose <=> GDP-4-dehydro-6-deoxy-D-mannose + H2O (R00888, EC 4.2.1.47). Catalysed by GDPmannose 4,6-dehydratase: gmd (AB3G38_15195).
2. GDP-4-dehydro-6-deoxy-D-mannose => GDP-L-fucose. GDP-L-fucose + NADP+ <=> GDP-4-dehydro-6-deoxy-D-mannose + NADPH + H+ (R05692, EC 1.1.1.271). Catalysed by GDP-L-fucose synthase: AB3G38_16435.

Reaction sequence 2 (genes listed for only part of it)
1. D-Fructose 6-phosphate <=> D-Mannose 6-phosphate. D-Mannose 6-phosphate <=> D-Fructose 6-phosphate (R00772, EC 5.3.1.8). Catalysed by mannose-6-phosphate isomerase: AB3G38_12995.
2. D-Mannose 6-phosphate <=> D-Mannose 1-phosphate (R01818, EC 5.4.2.8). Catalysed by phosphomannomutase: glmM (AB3G38_22290).
3. D-Mannose 1-phosphate => GDP-mannose. Reaction R00885.

Further reactions
  D-Fructose 6-phosphate => D-Fructose 1,6-bisphosphate. ATP + D-Fructose 6-phosphate <=> ADP + D-Fructose 1,6-bisphosphate (R00756, EC 2.7.1.11). Catalysed by 6-phosphofructokinase 1: pfkA (AB3G38_12280), pfkA (AB3G38_16960).
  D-Fructose 1,6-bisphosphate => D-Fructose 6-phosphate. D-Fructose 1,6-bisphosphate + H2O <=> D-Fructose 6-phosphate + Orthophosphate (R00762, EC 3.1.3.11). Catalysed by fructose-1,6-bisphosphatase I: fbp (AB3G38_10665).
  D-Fructose 1,6-bisphosphate <=> D-Glyceraldehyde 3-phosphate. D-Fructose 1,6-bisphosphate <=> Glycerone phosphate + D-Glyceraldehyde 3-phosphate (R01068, EC 4.1.2.13). Catalysed by fructose-bisphosphate aldolase, class II: fbaA (AB3G38_22330).
  D-Glyceraldehyde 3-phosphate <=> Glycerone phosphate (R01015, EC 5.3.1.1). Catalysed by triosephosphate isomerase (TIM): tpiA (AB3G38_24450).
  D-Fructose 1-phosphate <=> Glycerone phosphate + D-Glyceraldehyde (R02568, EC 4.1.2.13). Catalysed by fructose-bisphosphate aldolase, class II: fbaA.
  L-Rhamnose <=> L-Rhamnulose (R02437, EC 5.3.1.14). Catalysed by L-rhamnose isomerase / sugar isomerase: AB3G38_01625.
  alpha-D-Glucose <=> D-Fructose (R00878, EC 5.3.1.5). Catalysed by xylose isomerase: xylA (AB3G38_07275).
  D-Allose 6-phosphate <=> D-Allulose 6-phosphate (R09030, EC 5.3.1.6). Catalysed by ribose 5-phosphate isomerase B: rpiB (AB3G38_14805).
  L-Fucono-1,5-lactone => L-Fuconate. L-Fucono-1,5-lactone + H2O <=> L-Fuconate (R10689, EC 3.1.1.120). Catalysed by L-fucono-1,5-lactonase: AB3G38_13145.

Name of this pathway: Fructose and mannose metabolism - Pedobacter sp. WC2423
KEGG pathway pedo00051
Class: Metabolism > Carbohydrate metabolism

Modules complete in this genome
  GDP-L-Fuc biosynthesis, GDP-Man => GDP-L-Fuc (M01016)
